KBase model GCF_000143145.1: Streptomycin biosynthesis
Organism: Hyphomicrobium denitrificans ATCC 51888
5 reactions and 4 genes.
The model file names no subsystems; reactions are grouped by the subsystem or pathway that their identifiers have in BiGG, VMH, KEGG or MetaCyc, so a group may be only a fragment of its pathway.

- Glucose-1-phosphate + TTP ⇌ PPi + dTDPglucose in the cytosol. dTTP:alpha-D-glucose-1-phosphate thymidylyltransferase (EC 2.7.7.24), encoded by HDEN_RS02460.
- dTDPglucose → H2O + dTDP-4-oxo-6-deoxy-D-glucose in the cytosol. dTDPglucose 4,6-hydro-lyase (EC 4.2.1.46), encoded by HDEN_RS02465.
- dTDP-4-oxo-6-deoxy-D-glucose ⇌ dTDP-4-oxo-L-rhamnose in the cytosol. dTDP-4-dehydro-6-deoxy-D-glucose 3,5-epimerase (EC 5.1.3.13), encoded by HDEN_RS02470.
- NADPH + H+ + dTDP-4-oxo-L-rhamnose → NADP + dTDP-rhamnose in the cytosol. dTDP-6-deoxy-L-mannose:NADP+ 4-oxidoreductase (EC 1.1.1.133), no gene assigned.
- H2O + Inositol 3-phosphate → Phosphate + L-Inositol in the cytosol. 1D-myo-Inositol 3-phosphate phosphohydrolase (EC 3.1.3.25), encoded by HDEN_RS12095.